One subsystem of Lactobacillus oris strain J-1 (Tjmoutinho/Lactobacillus), a genome-scale metabolic model of Limosilactobacillus oris: 3 reactions and 15 genes.
The model file names no subsystems; reactions are grouped by the subsystem or pathway that their identifiers have in BiGG, VMH, KEGG or MetaCyc, so a group may be only a fragment of its pathway.

1. 4-hydroxy-5-phenyltetrahydro-1,3-oxazin-2-one:NAD+ oxidoreductase, EC 1.1.1.1
   NAD + 4-Hydroxy-5-phenyltetrahydro-1,3-oxazin-2-one <=> NADH + H+ + 5-Phenyl-1,3-oxazinane-2,4-dione  (cytosol)
   Genes: 1632_._6_._peg_._1019 or 1632_._6_._peg_._1623 or 1632_._6_._peg_._1734 or 1632_._6_._peg_._2232 or 1632_._6_._peg_._2233 or 1632_._6_._peg_._2289 or 1632_._6_._peg_._269 or 1632_._6_._peg_._2912 or 1632_._6_._peg_._2929 or 1632_._6_._peg_._2930 or 1632_._6_._peg_._3053 or 1632_._6_._peg_._471 or 1632_._6_._peg_._711 or 1632_._6_._peg_._935 or 1632_._6_._peg_._978

2. alcophosphamide:NAD+ oxidoreductase, EC 1.1.1.1
   NADH + H+ + Aldophosphamide <=> NAD + Alcophosphamide  (cytosol)
   Genes: 1632_._6_._peg_._1019 or 1632_._6_._peg_._1623 or 1632_._6_._peg_._1734 or 1632_._6_._peg_._2232 or 1632_._6_._peg_._2233 or 1632_._6_._peg_._2289 or 1632_._6_._peg_._269 or 1632_._6_._peg_._2912 or 1632_._6_._peg_._2929 or 1632_._6_._peg_._2930 or 1632_._6_._peg_._3053 or 1632_._6_._peg_._471 or 1632_._6_._peg_._711 or 1632_._6_._peg_._935 or 1632_._6_._peg_._978

3. 2-phenyl-1,3-propanediol monocarbamate:NAD+ oxidoreductase, EC 1.1.1.1
   NAD + 2-Phenyl-1,3-propanediol monocarbamate <=> NADH + H+ + 3-Carbamoyl-2-phenylpropionaldehyde  (cytosol)
   Genes: 1632_._6_._peg_._1019 or 1632_._6_._peg_._1623 or 1632_._6_._peg_._1734 or 1632_._6_._peg_._2232 or 1632_._6_._peg_._2233 or 1632_._6_._peg_._2289 or 1632_._6_._peg_._269 or 1632_._6_._peg_._2912 or 1632_._6_._peg_._2929 or 1632_._6_._peg_._2930 or 1632_._6_._peg_._3053 or 1632_._6_._peg_._471 or 1632_._6_._peg_._711 or 1632_._6_._peg_._935 or 1632_._6_._peg_._978

Subsystem: Drug metabolism - cytochrome P450